Alanine and aspartate metabolism in Klebsiella pneumoniae subsp pneumoniae KPNIH2
Subsystem of AGORA2 Klebsiella pneumoniae subsp pneumoniae KPNIH2, a genome-scale metabolic model of Klebsiella pneumoniae subsp pneumoniae KPNIH2, version 2.01. It holds 14 reactions and 29 genes.
Reactions are grouped by the subsystem they have in other AGORA2 strains.

1. Alanine glyoxylate aminotransferase (irreversible), EC 2.6.1.44
   L-alanine + glyoxylate => Glycine + Pyruvate  (cytoplasm)
   Genes: KPNIH2_RS09010 and KPNIH2_RS09010
   MetaNetX MNXR574

2. Alanine Racemase, EC 5.1.1.1
   L-alanine <=> D-alanine  (cytoplasm)
   Genes: 1087441.3.1816.peg or 1087441.3.3253.peg
   Rhea 20252; KEGG R00401; MetaNetX MNXR95693

3. D-alanine--D-alanine ligase (EC 6.3.2.4)
   2 D-alanine + ATP => ADP + D-Alanyl-D-alanine + proton + hydrogenphosphate  (cytoplasm)
   MetaNetX MNXR614

4. D-Amino acid dehydrogenase, EC 1.4.99.1
   D-alanine + Flavin adenine dinucleotide oxidized + Water => Flavin adenine dinucleotide reduced + Ammonium + Pyruvate  (cytoplasm)
   Genes: KPNIH2_RS18805 or KPNIH2_RS16850 or WP_002910888.1
   MetaNetX MNXR82105

5. N-Acetyl-L-Aspartate Amidohydrolase, EC 3.5.1.15
   N-acetyl-L-aspartate(2-) + Water => Acetate + L-aspartate  (cytoplasm)
   Genes: KPNIH2_RS02925 or WP_002898927.1
   MetaNetX MNXR101806

6. Argininosuccinate Synthase, EC 6.3.4.5
   L-aspartate + ATP + L-citrulline => AMP + N(omega)-(L-Arginino)succinate + proton + Diphosphate  (cytoplasm)
   Genes: 1087441.3.822_23.peg
   Rhea 10935; KEGG R01954; MetaNetX MNXR95949

7. Argininosuccinate Lyase, EC 4.3.2.1
   N(omega)-(L-Arginino)succinate <=> L-arginine + Fumarate  (cytoplasm)
   Genes: 1087441.3.3516_25.peg or 1087441.3.3748_26.peg
   Rhea 24023; KEGG R01086; MetaNetX MNXR95948

8. Asparagine Synthase (Glutamine-Hydrolysing), EC 6.3.5.4
   L-aspartate + ATP + L-glutamine + Water => AMP + L-asparagine + L-glutamate + proton + Diphosphate  (cytoplasm)
   Genes: 1087441.3.512_11.peg
   Rhea 12231; KEGG R00578; MetaNetX MNXR96059

9. L Aspartate ammonia ligase ADP forming
   L-aspartate + ATP + Ammonium <=> ADP + L-asparagine + proton + hydrogenphosphate  (cytoplasm)
   Genes: KPNIH2_RS24575
   MetaNetX MNXR93660

10. L-Asparagine:hydroxylamine gamma-aspartyltransferase
   L-asparagine + proton + Hydroxylamine <=> L-Aspartylhydroxamate + Ammonium  (cytoplasm)
   Genes: WP_002894943.1 or WP_004198770.1

11. L-Asparagine Amidohydrolase / Cyanoamino Acid Metabolism / Nitrogen Metabolism Ec:3.5.1.1 Ec:3.5.1.38
   L-asparagine + Water => L-aspartate + Ammonium  (cytoplasm)
   Genes: 1087441.3.3544_15.peg or 1087441.3.5064_16.peg
   MetaNetX MNXR81754

12. asparagine synthetase, EC 6.3.1.1
   L-aspartate + ATP + Ammonium => AMP + L-asparagine + proton + Diphosphate  (cytoplasm)
   Genes: 1087441.3.1993.peg
   MetaNetX MNXR81756

13. L-aspartase, EC 4.3.1.1
   L-aspartate => Fumarate + Ammonium  (cytoplasm)
   Genes: KPNIH2_RS02400 or WP_002885424.1
   Rhea 16604; KEGG R00490; MetaNetX MNXR96099

14. Aspartate Transaminase, EC 2.6.1.1
   2-Oxoglutarate + L-aspartate <=> L-glutamate + Oxaloacetate  (cytoplasm)
   Genes: 1087441.3.1031.peg or 1087441.3.1049.peg or 1087441.3.1277.peg or 1087441.3.2420.peg or 1087441.3.3004.peg or 1087441.3.3416.peg or 1087441.3.635.peg or 1087441.3.636.peg or 1087441.3.649.peg
   Rhea 21827; KEGG R00355; MetaNetX MNXR96079